Cofactor and Prosthetic Group Biosynthesis in Beutenbergia cavernae DSM 12333
Subsystem of KBase model GCF_000023105.1, a genome-scale metabolic model of Beutenbergia cavernae DSM 12333. It holds 4 reactions and 6 genes.
The model file names no subsystems; reactions are grouped by the subsystem or pathway that their identifiers have in BiGG, VMH, KEGG or MetaCyc, so a group may be only a fragment of its pathway.

1. 2C-methyl-D-erythritol 2,4 cyclodiphosphate dehydratase (rxn05293_c0)
   NADH + H+ + 2-C-methyl-D-erythritol2-4-cyclodiphosphate → H2O + NAD + 1-Hydroxy-2-methyl-2-butenyl 4-diphosphate  (cytosol)
   Genes: BCAV_RS12575

2. thiazole phosphate synthesis (rxn09310_c0)
   ATP + L-Tyrosine + L-Cysteine + 1-deoxy-D-xylulose5-phosphate → H2O + CO2 + PPi + AMP + L-Alanine + 2 H+ + 4-Methyl-5--2-phosphoethyl-thiazole + 4-Hydroxy-benzylalcohol  (cytosol)
   Genes: BCAV_RS04695 and BCAV_RS08535 and BCAV_RS13980 and BCAV_RS02560 and BCAV_RS06845

3. 4-amino-2-methyl-5-phosphomethylpyrimidine synthetase (rxn08131_c0)
   H2O + NAD + AIR → NADH + 2 Formate + 4 H+ + 4-Amino-5-phosphomethyl-2-methylpyrimidine  (cytosol)

4. S-adenosylmethione:2-demethylmenaquinone methyltransferase (rxn10094_c0)
   S-Adenosyl-L-methionine + 2-Demethylmenaquinone 8 → S-Adenosyl-homocysteine + H+ + Menaquinone 8  (cytosol)